One subsystem of Methylocystis (asaldivar93/cobra), a genome-scale metabolic model of an organism or community that the file does not name: 125 reactions and 275 genes.
The model file names no subsystems; reactions are grouped by the subsystem or pathway that their identifiers have in BiGG, VMH, KEGG or MetaCyc, so a group may be only a fragment of its pathway.

reaction | equation | compartment | EC | gene rule | PMID
_RXN_16650_Meis | C6 [cytosol] <=> CPD-17927 [periplasm] + Di trans poly cis Undecaprenyl diphosphate [periplasm] | several | - | EG10748 or EG10605 or G7322 or G7668 | -
_1852_RXN_Meis | Ubiquinone [intramembrane] + 2 Hydroxidodioxidosulfidosulfate(1-) [cytosol] => Tetrathionate [cytosol] + Ubiquinol [intramembrane] | several | - | G-9553 or G-9552 | -
_DIHYDROOROTATE_DEHYDROGENASE_RXN_Meis | (S)-Dihydroorotate [cytosol] + Ubiquinone [intramembrane] <=> Ubiquinol [intramembrane] + Orotate [cytosol] | several | - | EG10807 or AT5G23300 | -
_L_LACTDEHYDROGFMN_RXN_Meis | L-Lactate [cytosol] + Ubiquinone [intramembrane] => Ubiquinol [intramembrane] + Pyruvate [cytosol] | several | - | EG11963 | -
_EX_PYRUVATE_Meis | PYRUVATE [extracellular] <=> Pyruvate [cytosol] | several | - | - | -
_RXN_20917_Meis | D-Lactate [cytosol] + Ubiquinone [intramembrane] => Ubiquinol [intramembrane] + Pyruvate [cytosol] | several | - | - | - Closed in the default model.
_RXN0_6373_Meis | D-Glucose [cytosol] + Ubiquinone [intramembrane] <=> Ubiquinol [intramembrane] + D Glucono 1 5 lactone [cytosol] | several | - | EG10369 | -
_RXN66_550_Meis | Ubiquinone [intramembrane] + ETF-Reduced [cytosol] <=> Ubiquinol [intramembrane] + ETF-Oxidized [cytosol] + PROTON cy [cytosol] | several | - | HS10326 | -
_RXN_9558_Meis | Nicotinamide adenine dinucleotide - reduced [cytosol] + PROTON cy [cytosol] + a ( 2-trans-11-cis)-octadeca-2,11-dienoyl-[acyl-carrier protein] [cytosol] <=> Cis-octadec-11-enoyl-[acyl-carrier protein] (n-C18:1) [periplasm] + Nicotinamide adenine dinucleotide [cytosol] | several | - | EG11528 | -
_NICOTINATE_DEHYDROGENASE_RXN_Meis | Nicotinate [cytosol] + 2 Cytochromes-C-Oxidized [periplasm] + H2O [cytosol] <=> 6-Hydroxynicotinate [cytosol] + 2 PROTON cy [cytosol] + 2 a reduced c-type cytochrome [periplasm] | several | - | G1G01-4212 or G1G01-4213 | -
_CYTOCHROME_C_OXIDASE_RXN_Meis | 8 PROTON cy [cytosol] + O2 [cytosol] + 4 a reduced c-type cytochrome [periplasm] => 4 PROTON pe [periplasm] + 2 H2O [cytosol] + 4 Cytochromes-C-Oxidized [periplasm] | several | - | G-80517 or G-80518 or G-80513 or G-80514 or G-80515 or G-80516 or AT4G37830 or AT2G47380 or AT3G15640 or AT1G80230 or ATMG00730 or ATMG00160 or ATMG01360 or Q0045 or Q0250 or Q0275 or YGL187C or YNL052W or YHR051W or YMR256C or YLR395C or YDL067C or YLR038C or YGL191W or BSU14920 or BSU14910 or BSU14900 or BSU14890 or HS00026 or HS00027 or HS00028 or HS05494 or HS11312 or HS06090 or HS03462 or HS05010 or HS09158 or HS03606 or HS05498 or HS05077 or HS11040 or HS08711 or G-12464 or G-12465 or G-12466 | -
_RXN_2861_Meis | 2 Cytochromes-C-Oxidized [periplasm] + Methanol [periplasm] => 2 a reduced c-type cytochrome [periplasm] + Formaldehyde [cytosol] + 2 PROTON cy [cytosol] | several | - | G-2982 or G-2981 or G-2984 or G-2983 or G-2988 or G-2987 | -
_METHANE_MONOOXYGENASE_RXN_Meis | Methane [periplasm] + Nicotinamide adenine dinucleotide - reduced [cytosol] + O2 [cytosol] + PROTON cy [cytosol] => Methanol [cytosol] + Nicotinamide adenine dinucleotide [cytosol] + H2O [cytosol] | several | - | G-2923 or G-2922 or G-2921 or G-2924 or G-2925 or G-2926 or G-2932 or G-2931 or G-2930 or G-2929 or G-2928 or G-2927 | - Closed in the default model.
_EX_METOH_1_Meis | Methanol [cytosol] => Methanol [periplasm] | several | - | - | -
_EX_METOH_Meis | Methanol [extracellular] <=> Methanol [periplasm] | several | - | - | -
_RXN_19739_Meis | 3'-phosphoadenosine 5'-{3-[(3R)-4-({3-[(2-{[(2E)-4-carboxybut-2-enoyl]sulfanyl}ethyl)amino]-3-oxopropyl}amino)-3-hydroxy-2,2-dimethyl-4-oxobutyl] dihydrogen diphosphate} [cytosol] + PROTON cy [cytosol] + Sodium [cytosol] => CO2 [cytosol] + Crotonoyl-CoA [cytosol] + Sodium [periplasm] | several | - | G-637 or G-636 or G-635 or G-634 | -
_NADH_DEHYDROG_A_RXN_Meis | Ubiquinone [intramembrane] + Nicotinamide adenine dinucleotide - reduced [cytosol] + 5 PROTON cy [cytosol] <=> Nicotinamide adenine dinucleotide [cytosol] + Ubiquinol [intramembrane] + 4 PROTON pe [periplasm] | several | - | AT4G20150 or AT2G31490 or AT2G27730 or AT2G42310 or AT3G57785 or AT5G63510 or AT3G48680 or AT1G47260 or AT5G66510 or AT3G47930 or ATMG00516 or ATMG01120 or ATMG00665 or ATMG00513 or ATMG00060 or ATMG00510 or AT1G49140 or ATMG00070 or AT5G52840 or AT3G08610 or AT2G47690 or AT4G16450 or AT2G02050 or AT3G12260 or AT3G03100 or AT2G33220 or AT5G67590 or AT5G11770 or AT1G79010 or AT4G02580 or AT2G20360 or AT5G08530 or AT5G37510 or SYNPCC7942_1743 or SYNPCC7942_1344 or SYNPCC7942_1182 or SYNPCC7942_1181 or SYNPCC7942_1982 or SYNPCC7942_2234 or SYNPCC7942_0413 or SYNPCC7942_1345 or SYNPCC7942_1346 or SYNPCC7942_1180 or SYNPCC7942_1415 or SYNPCC7942_1343 or SYNPCC7942_1976 or SYNPCC7942_1977 or SYNPCC7942_2092 or SYNPCC7942_2091 or SYNPCC7942_2093 or SYNPCC7942_2094 or HS08459 or HS11253 or HS09641 or HS03332 or HS03864 or HS07258 or HS09799 or HS09048 or G66-32694 or HS08339 or HS00422 or HS00036 or HS00035 or HS00034 or HS00033 or HS00032 or HS00031 or HS00030 or HS00112 or HS05364 or HS03370 or HS16402 or HS05385 or HS06589 or HS04297 or HS09632 or HS00037 or HS05206 or G66-33023 or HS10204 or HS05539 or HS04875 or HS14193 or HS06786 or HS07466 or HS09335 or HS01908 or HS09208 or HS06175 or HS00843 or HS04271 or HS01679 or HS09306 or HS03223 or HS07729 or EG12083 or EG12084 or EG12086 or EG11774 or EG12087 or EG12089 or EG12093 or EG11773 or EG12092 or EG12091 or EG12090 or EG12088 or EG12082 | -
_ATP_cy_syn_Meis | ADP [cytosol] + Phosphate [cytosol] + 4 PROTON pe [periplasm] => ATP [cytosol] + H2O [cytosol] + 3 PROTON cy [cytosol] | several | - | - | -
_TRANS_RXN0_226_Meis | PROTON pe [periplasm] + N-(N-acetyl-4-O-(2-(acetylamino)-2-deoxy-beta-D-glucopyranosyl)-1,6-anhydro-beta-muramoyl)-L-alanyl-D-gamma-glutamyl-(6R)-6-carboxy-L-lysyl-D-alanine [periplasm] <=> PROTON cy [cytosol] + N-(N-acetyl-4-O-(2-(acetylamino)-2-deoxy-beta-D-glucopyranosyl)-1,6-anhydro-beta-muramoyl)-L-alanyl-D-gamma-glutamyl-(6R)-6-carboxy-L-lysyl-D-alanine [cytosol] | several | - | EG12183 | -
_EX_Pi_Meis | PROTON pe [periplasm] + Phosphate [extracellular] => PROTON cy [cytosol] + Phosphate [cytosol] | several | - | - | -
_EX_FE_2_Meis | Fe2+ [extracellular] + PROTON pe [periplasm] => Fe2+ [cytosol] + PROTON cy [cytosol] | several | - | - | -
_EX_NA__Meis | Sodium [extracellular] + PROTON pe [periplasm] => Sodium [cytosol] + PROTON cy [cytosol] | several | - | - | -
_EX_MG_2_Meis | Magnesium [extracellular] + PROTON pe [periplasm] => Magnesium [cytosol] + PROTON cy [cytosol] | several | - | - | -
_EX_CO_2_Meis | Co2+ [extracellular] + PROTON pe [periplasm] => Co2+ [cytosol] + PROTON cy [cytosol] | several | - | - | -
_EX_CL__Meis | Chloride [extracellular] + PROTON pe [periplasm] => Chloride [cytosol] + PROTON cy [cytosol] | several | - | - | -
_SULFITE_DEHYDROGENASE_RXN_Meis | 2 Cytochromes-C-Oxidized [periplasm] + Sulfite [cytosol] + H2O [cytosol] => 2 a reduced c-type cytochrome [periplasm] + 2 PROTON cy [cytosol] + Sulfate [cytosol] | several | - | G-9518 or G-9517 | -
_HAONITRO_RXN_Meis | Hydroxylamine [cytosol] + H2O [cytosol] + 4 Cytochromes-C-Oxidized [periplasm] => 4 a reduced c-type cytochrome [periplasm] + 5 PROTON cy [cytosol] + Nitrite [cytosol] | several | - | G-17991 or G-3842 or G-3841 or G-15259 or G-15258 or G-2864 | -
_TRANS_RXN0_239_Meis | Nitrate [periplasm] + Nitrite [cytosol] <=> Nitrate [cytosol] + Nitrite [periplasm] | several | - | EG10642 or EG12153 | -
_RXN_11236_Meis | Nitrate [cytosol] + Ubiquinol [intramembrane] => Ubiquinone [intramembrane] + Nitrite [cytosol] + H2O [cytosol] | several | - | G-252 or G-251 or G-10240 | - Closed in the default model.
_11022_RXN_Meis | 2 Cytochromes-C-Oxidized [periplasm] + Ubiquinol [intramembrane] => Ubiquinone [intramembrane] + 2 a reduced c-type cytochrome [periplasm] + 4 PROTON pe [periplasm] | several | - | GQT-5779 or GQT-5777 or GQT-5778 or GQT-5776 or AT3G02090 or AT1G51980 or AT5G13430 or AT3G27240 or ATMG00220 or G-15262 or G3O-31243 or HS00029 or HS11349 or HS09867 or HS00277 or HS06753 or HS10708 or HS08128 or HS09077 or HS15855 or HS05111 | -
_EX_CH4_Meis | Methane [extracellular] <=> Methane [periplasm] | several | - | - | -
_RXN_12219_Meis | Methane [periplasm] + Ubiquinol [intramembrane] + O2 [cytosol] => Ubiquinone [intramembrane] + Methanol [periplasm] + H2O [periplasm] | several | - | G-2941 or G-2943 or G-2945 | -
_EX_O2_Meis | O2 [extracellular] <=> O2 [cytosol] | several | - | - | -
_EX_NO3_1_Meis | Nitrate [extracellular] <=> Nitrate [periplasm] | several | - | - | -
_EX_NO3_Meis | Nitrate [periplasm] + ATP [cytosol] + H2O [cytosol] => Nitrate [cytosol] + ADP [cytosol] + Phosphate [cytosol] + PROTON cy [cytosol] | several | - | - | -
_EX_SO4_Meis | Sulfate [extracellular] + ATP [cytosol] + H2O [cytosol] => Sulfate [cytosol] + ADP [cytosol] + Phosphate [cytosol] + PROTON cy [cytosol] | several | - | - | -
_DALA_Meis | D-Alanine [periplasm] <=> D-Alanine [cytosol] | several | - | - | -
_starch_Meis | cyclodextrin [extracellular] <=> cyclodextrin [cytosol] | several | - | - | -
_TRANS_RXN_161_Meis | Hpr-pi-phospho-L-histidines [cytosol] + Galactitol [periplasm] => Galactitol 1-phosphate [cytosol] + Hpr-Histidine [cytosol] | several | - | EG12414 or EG12415 or EG12416 | -
_RXN_18028_Meis | Teichoic-P-Gro-Glc [cytosol] + ATP [cytosol] + H2O [cytosol] => Teichoic-P-Gro-Glc [periplasm] + ADP [cytosol] + Phosphate [cytosol] + PROTON cy [cytosol] | several | - | BSU35710 or BSU35700 | -
_63216_RXN_Meis | 1-Phosphatidyl-2-O-D-Ala-Glycerol [periplasm] + Teichoic-P-Gro-Glc [periplasm] <=> 4-O-[{2-D-alanyl-(2R)-glycerophospho}n-((2R)-glycerylphospho)]-N-acetyl-beta-D-mannosaminyl-(1->4)-N-acetyl-alpha-D-glucosaminyl-diphospho-ditrans,octacis-undecaprenol [periplasm] + 1,2-diacyl-sn-glycero-3-phospho-(1'-sn-glycerol) [cytosol] | several | - | BSU38510 | -
_TEICHOICSYN8_RXN_Meis | C6 [cytosol] + 4-O-[{2-D-alanyl-(2R)-glycerophospho}n-((2R)-glycerylphospho)]-N-acetyl-beta-D-mannosaminyl-(1->4)-N-acetyl-alpha-D-glucosaminyl-diphospho-ditrans,octacis-undecaprenol [periplasm] + H2O [periplasm] => (2Z,6Z,10Z,14Z,18Z,22Z,26Z,30Z,34E,38E)-3,7,11,15,19,23,27,31,35,39,43-undecamethyltetratetraconta-2,6,10,14,18,22,26,30,34,38,42-undecaen-1-yl phosphate [cytosol] + Gro-P-Teichoic-peptidoglycan [periplasm] + 2 PROTON pe [periplasm] + Di trans poly cis Undecaprenyl diphosphate [periplasm] | several | - | BSU35840 or BSU35650 or BSU35520 | -
_RXN_18013_Meis | D-Ala-DltC [cytosol] + 1,2-diacyl-sn-glycero-3-phospho-(1'-sn-glycerol) [cytosol] => 1-Phosphatidyl-2-O-D-Ala-Glycerol [periplasm] + D-alanine-carrier-protein [cytosol] | several | - | G-44675 or BSU38530 or G-44692 or G-44722 | -
_RXN1G_474_Meis | ATP [cytosol] + CPD1G-1354 [cytosol] + H2O [cytosol] => ADP [cytosol] + CPD1G-1354 [periplasm] + Phosphate [cytosol] + PROTON cy [cytosol] | several | - | G185E-5445 | -
_RXN1G_473_Meis | ATP [cytosol] + CPD1G-1353 [cytosol] + H2O [cytosol] => ADP [cytosol] + CPD1G-1353 [periplasm] + Phosphate [cytosol] + PROTON cy [cytosol] | several | - | G185E-5445 | -
_RXN1G_472_Meis | ATP [cytosol] + CPD1G-1346 [cytosol] + H2O [cytosol] => ADP [cytosol] + CPD1G-1346 [periplasm] + Phosphate [cytosol] + PROTON cy [cytosol] | several | - | G185E-5445 | -
_RXN1G_470_Meis | ATP [cytosol] + CPD1G-1345 [cytosol] + H2O [cytosol] => ADP [cytosol] + CPD1G-1345 [periplasm] + Phosphate [cytosol] + PROTON cy [cytosol] | several | - | G185E-5445 | -
_RXN1G_137_Meis | ATP [cytosol] + CPD1G-1344 [cytosol] + H2O [cytosol] => ADP [cytosol] + CPD1G-1344 [periplasm] + Phosphate [cytosol] + PROTON cy [cytosol] | several | - | G185E-5445 | -
_EX_L_ALPHA_ALANINE_Meis | L-ALPHA-ALANINE [extracellular] <=> L-Alanine [cytosol] | several | - | - | -
_EX_ARG_Meis | ARG [extracellular] <=> L-Arginine [cytosol] | several | - | - | -
_EX_ASN_Meis | ASN [extracellular] <=> L-Asparagine [cytosol] | several | - | - | -
_EX_L_ASPARTATE_Meis | L-ASPARTATE [extracellular] <=> 1-deoxy-1-(N6-lysino)-D-fructose [cytosol] | several | - | - | -
_EX_CYS_Meis | CYS [extracellular] <=> L-Cysteine [cytosol] | several | - | - | -
_EX_GLT_Meis | GLT [extracellular] <=> L-Glutamate [cytosol] | several | - | - | -
_EX_GLN_Meis | GLN [extracellular] <=> L-Glutamine [cytosol] | several | - | - | -
_EX_HIS_Meis | HIS [extracellular] <=> L-Histidine [cytosol] | several | - | - | -
_EX_GLY_Meis | GLY [extracellular] <=> Glycine [cytosol] | several | - | - | -
_GLY_Meis | Glycine [cytosol] <=> Glycine [periplasm] | several | - | - | -
_EX_ILE_Meis | ILE [extracellular] <=> L-Isoleucine [cytosol] | several | - | - | -
_EX_LEU_Meis | LEU [extracellular] <=> L-Leucine [cytosol] | several | - | - | -
_EX_LYS_Meis | LYS [extracellular] <=> L-Lysine [cytosol] | several | - | - | -
_EX_PHE_Meis | PHE [extracellular] <=> L-Phenylalanine [cytosol] | several | - | - | -
_EX_PRO_Meis | PRO [extracellular] <=> L-Proline [cytosol] | several | - | - | -
_EX_SER_Meis | SER [extracellular] <=> L-Serine [cytosol] | several | - | - | -
_EX_THR_Meis | THR [extracellular] <=> L-Threonine [cytosol] | several | - | - | -
_EX_TRP_Meis | TRP [extracellular] <=> L-Tryptophan [cytosol] | several | - | - | -
_EX_TYR_Meis | TYR [extracellular] <=> L-Tyrosine [cytosol] | several | - | - | -
_EX_VAL_Meis | VAL [extracellular] <=> L-Valine [cytosol] | several | - | - | -
_EX_RIBOSE_5P_Meis | RIBOSE-5P [extracellular] <=> D-Ribose 5-phosphate [cytosol] | several | - | - | -
_EX_FRUCTOSE_16_DIPHOSPHATE_Meis | FRUCTOSE-16-DIPHOSPHATE [extracellular] <=> 1,6-di-O-phosphono-beta-D-fructofuranose [cytosol] | several | - | - | -
_EX_FRUCTOSE_6P_Meis | FRUCTOSE-6P [extracellular] <=> Beta-D-Fructose 6-phosphate [cytosol] | several | - | - | -
_EX_GAP_Meis | GAP [extracellular] <=> Glyceraldehyde 3-phosphate [cytosol] | several | - | - | -
_EX_CPD_2961_Meis | CPD-2961 [extracellular] <=> 6-Phospho-D-gluconate [cytosol] | several | - | - | -
_EX_2_KETO_3_DEOXY_6_P_GLUCONATE_Meis | 2-KETO-3-DEOXY-6-P-GLUCONATE [extracellular] <=> 2-Dehydro-3-deoxy-D-gluconate 6-phosphate [cytosol] | several | - | - | -
_EX_G3P_Meis | G3P [extracellular] <=> 3-Phospho-D-glycerate [cytosol] | several | - | - | -
_EX_PHOSPHO_ENOL_PYRUVATE_Meis | PHOSPHO-ENOL-PYRUVATE [extracellular] <=> Phosphoenolpyruvate [cytosol] | several | - | - | -
_EX_ACETYL_COA_Meis | ACETYL-COA [extracellular] <=> Acetyl-CoA [cytosol] | several | - | - | -
_EX_SUC_Meis | SUC [extracellular] <=> Succinate [cytosol] | several | - | - | -
_SUCCINATE_DEHYDROGENASE_UBIQUINONE_RXN_Meis | Succinate [cytosol] + Ubiquinone [intramembrane] => Ubiquinol [intramembrane] + Fumarate [cytosol] | several | - | EG10934 or EG10933 or EG10932 or EG10931 or YDR178W or YKL141W or YKL148C or YLL041C or HS04095 or HS01106 or HS07690 or HS07014 or AT5G66760 or AT5G40650 or AT5G09600 or AT4G32210 or AT2G46505 or AT1G47420 or AT1G08480 or AT5G62575 or AT3G47833 or AT2G46390 | -
_R601_RXN_Meis | Fumarate [cytosol] + Menaquinol [intramembrane] => Menaquinone [intramembrane] + Succinate [cytosol] | several | - | EG10330 or EG10331 or EG10332 or EG10333 or HP0193 or HP0192 or HP0191 | - Closed in the default model.
_RXNI_3_Meis | L-Malate [cytosol] + Menaquinone [intramembrane] => Menaquinol [intramembrane] + Oxaloacetate [cytosol] | several | - | HP0086 | - Closed in the default model.
_EX_Menaquinols_Meis | Menaquinols [extracellular] <=> Menaquinol [intramembrane] | several | - | - | -
_RXN0_6259_Meis | 3 Menaquinone [intramembrane] + Protoporphyrinogen IX [cytosol] => Protoporphyrin [cytosol] + 3 Menaquinol [intramembrane] | several | - | EG11485 | -
_EX_FUM_Meis | FUM [extracellular] <=> Fumarate [cytosol] | several | - | - | -
_EX_MAL_Meis | MAL [extracellular] <=> L-Malate [cytosol] | several | - | - | -
_MALATE_DEHYDROGENASE_ACCEPTOR_RXN_Meis | L-Malate [cytosol] + Ubiquinone [intramembrane] => Ubiquinol [intramembrane] + Oxaloacetate [cytosol] | several | - | EG12069 | -
_EX_CIT_Meis | CIT [extracellular] <=> Citrate [cytosol] | several | - | - | -
_EX_GLYCERATE_Meis | GLYCERATE [extracellular] <=> (R)-Glycerate [cytosol] | several | - | - | -
_EX_PPI_Meis | PPI [extracellular] <=> Diphosphate [cytosol] | several | - | - | -
_EX_THIAMINE_PYROPHOSPHATE_Meis | THIAMINE-PYROPHOSPHATE [extracellular] <=> Thiamine diphosphate [cytosol] | several | - | - | -
_EX_RIBOFLAVIN_Meis | RIBOFLAVIN [extracellular] <=> Riboflavin [cytosol] | several | - | - | -
_EX_ADENOSYLCOBALAMIN_Meis | ADENOSYLCOBALAMIN [extracellular] <=> Adenosylcobalamin [cytosol] | several | - | - | -
_EX_Ubiquinols_Meis | Ubiquinols [extracellular] <=> Ubiquinol [intramembrane] | several | - | - | -
_EX_CO_A_Meis | CO-A [extracellular] <=> Coenzyme A [cytosol] | several | - | - | -
_EX_FMN_Meis | FMN [extracellular] <=> FMN [cytosol] | several | - | - | -
_EX_10_FORMYL_THF_Meis | 10-FORMYL-THF [extracellular] <=> 10-Formyltetrahydrofolate [cytosol] | several | - | - | -
_EX_FAD_Meis | FAD [extracellular] <=> Flavin adenine dinucleotide oxidized [cytosol] | several | - | - | -
_EX_2_OCTAPRENYLPHENOL_Meis | 2-OCTAPRENYLPHENOL [extracellular] <=> 2-Octaprenylphenol [cytosol] | several | - | - | -
_EX_METHYLENE_THF_Meis | METHYLENE-THF [extracellular] <=> 5,10-Methylenetetrahydrofolate [cytosol] | several | - | - | -
_EX_PYRIDOXAL_PHOSPHATE_Meis | PYRIDOXAL_PHOSPHATE [extracellular] <=> Pyridoxal 5'-phosphate [cytosol] | several | - | - | -
_EX_S_ADENOSYLMETHIONINE_Meis | S-ADENOSYLMETHIONINE [extracellular] <=> (S)-S-adenosyl-L-methionine [cytosol] | several | - | - | -
_ADOMET_DMK_METHYLTRANSFER_RXN_Meis | 2-Demethylmenaquinol 8 [cytosol] + (S)-S-adenosyl-L-methionine [cytosol] => S-Adenosyl-L-homocysteine [cytosol] + PROTON cy [cytosol] + Menaquinol [intramembrane] | several | - | EG11473 | -
_DHHB_MELTRANSFER_RXN_Meis | 2-Octaprenyl-3-methyl-5-hydroxy-6-methoxy-1,4-benzoquinol [cytosol] + (S)-S-adenosyl-L-methionine [cytosol] => S-Adenosyl-L-homocysteine [cytosol] + Ubiquinol [intramembrane] + PROTON cy [cytosol] | several | - | - | -
_EX_THF_Meis | THF [extracellular] <=> 5,6,7,8-Tetrahydrofolate [cytosol] | several | - | - | -
_EX_PROTOHEME_Meis | PROTOHEME [extracellular] <=> Protoheme [cytosol] | several | - | - | -
_EX_GDP_MANNOSE_Meis | GDP-MANNOSE [extracellular] <=> GDP-D-mannose [cytosol] | several | - | - | -
_EX_Glycogens_Meis | Glycogens [extracellular] <=> Glycogen [cytosol] | several | - | - | -
_EX_SUCROSE_Meis | SUCROSE [extracellular] <=> Sucrose [cytosol] | several | - | - | -
_EX_NITROGEN_MOLECULE_Meis | NITROGEN-MOLECULE [extracellular] <=> Nitrogen [periplasm] | several | - | - | -
_RXN_11489_Meis | Nitrogen [periplasm] + O2 [cytosol] => 2 Nitric oxide [periplasm] | several | - | - | -
_EX_HYDROGEN_MOLECULE_Meis | HYDROGEN-MOLECULE [extracellular] <=> H2 [cytosol] | several | - | - | -
_EX_ETOH_Meis | ETOH [extracellular] <=> Ethanol [cytosol] | several | - | - | -
_EX_PROPIONATE_Meis | PROPIONATE [extracellular] <=> CH3-CH2-COO(-) [cytosol] | several | - | - | -
_EX_PROPANE_1_2_DIOL_Meis | PROPANE-1-2-DIOL [extracellular] <=> (S)-Propane-1,2-diol [cytosol] | several | - | - | -
_EX_CPD_10353_Meis | CPD-10353 [extracellular] <=> R Acetoin [cytosol] | several | - | - | -
_EX_BUTANEDIOL_Meis | BUTANEDIOL [extracellular] <=> (2R,3R)-butane-2,3-diol [cytosol] | several | - | - | -
_EX_BUTANOL_Meis | BUTANOL [extracellular] <=> 1-Butanol [cytosol] | several | - | - | -
_EX_ACETONE_Meis | ACETONE [extracellular] <=> Acetone [cytosol] | several | - | - | -
_EX_FORMATE_Meis | FORMATE [extracellular] <=> Formate [cytosol] | several | - | - | -
_EX_CARBON_DIOXIDE_Meis | CARBON-DIOXIDE [extracellular] <=> CO2 [cytosol] | several | - | - | -
_EX_ACET_Meis | ACET [extracellular] <=> Acetate [cytosol] | several | - | - | -
_EX_BUTYRIC_ACID_Meis | BUTYRIC_ACID [extracellular] <=> 1-butanoate [cytosol] | several | - | - | -
_EX_CARBON_MONOXIDE_Meis | CARBON-MONOXIDE [extracellular] <=> Carbon monoxide [cytosol] | several | - | - | -
_EX_PUTRESCINE_Meis | PUTRESCINE [extracellular] <=> Putrescine [cytosol] | several | - | - | -
_EX_Poly_Hydroxybutyrate_Meis | Poly-Hydroxybutyrate [extracellular] <=> PHB [cytosol] | several | - | - | -

Genes: EG11528, EG10748, EG10605, G7322, G7668, BSU38510, G-2941, G-2943, G-2945, G-2982, G-2981, G-2984, G-2983, G-2988, G-2987, G-9518, G-9517, G1G01-4212, G1G01-4213, G-9553, G-9552, HP0086, BSU35840, BSU35650, BSU35520, EG11473, G-2923, G-2922, G-2921, G-2924, G-2925, G-2926, G-2932, G-2931, G-2930, G-2929, G-2928, G-2927, EG12069, EG10807, AT5G23300, EG11963, EG11485, G-17991, G-3842, G-3841, G-15259, G-15258, G-2864, EG10330, EG10331, EG10332, EG10333, HP0193, HP0192, HP0191, EG10369, G-252, G-251, G-10240, G-637, G-636, G-635, G-634, GQT-5779, GQT-5777, GQT-5778, GQT-5776, AT3G02090, AT1G51980, AT5G13430, AT3G27240, ATMG00220, G-15262, G3O-31243, HS00029, HS11349, HS09867, HS00277, HS06753, HS10708, HS08128, HS09077, HS15855, HS05111, EG10934, EG10933, EG10932, EG10931, YDR178W, YKL141W, YKL148C, YLL041C, HS04095, HS01106, HS07690, HS07014, AT5G66760, AT5G40650, AT5G09600, AT4G32210, AT2G46505, AT1G47420, AT1G08480, AT5G62575, AT3G47833, AT2G46390, G-80517, G-80518, G-80513, G-80514, G-80515, G-80516, AT4G37830, AT2G47380, AT3G15640, AT1G80230, ATMG00730, ATMG00160, ATMG01360, Q0045, Q0250, Q0275, YGL187C, YNL052W, YHR051W, YMR256C, YLR395C, YDL067C, YLR038C, YGL191W, BSU14920, BSU14910, BSU14900, BSU14890, HS00026, HS00027, HS00028, HS05494, HS11312, HS06090, HS03462, HS05010, HS09158, HS03606, HS05498, HS05077, HS11040, HS08711, G-12464, G-12465, G-12466, AT4G20150, AT2G31490, AT2G27730, AT2G42310, AT3G57785, AT5G63510, AT3G48680, AT1G47260, AT5G66510, AT3G47930, ATMG00516, ATMG01120, ATMG00665, ATMG00513, ATMG00060, ATMG00510, AT1G49140, ATMG00070, AT5G52840, AT3G08610, AT2G47690, AT4G16450, AT2G02050, AT3G12260, AT3G03100, AT2G33220, AT5G67590, AT5G11770, AT1G79010, AT4G02580, AT2G20360, AT5G08530, AT5G37510, SYNPCC7942_1743, SYNPCC7942_1344, SYNPCC7942_1182, SYNPCC7942_1181, SYNPCC7942_1982, SYNPCC7942_2234, SYNPCC7942_0413, SYNPCC7942_1345, SYNPCC7942_1346, SYNPCC7942_1180, SYNPCC7942_1415, SYNPCC7942_1343, SYNPCC7942_1976, SYNPCC7942_1977, SYNPCC7942_2092, SYNPCC7942_2091, SYNPCC7942_2093, SYNPCC7942_2094, HS08459, HS11253, HS09641, HS03332, HS03864, HS07258, HS09799, HS09048, G66-32694, HS08339, HS00422, HS00036, HS00035, HS00034, HS00033, HS00032, HS00031, HS00030, HS00112, HS05364, HS03370, HS16402, HS05385, HS06589, HS04297, HS09632, HS00037, HS05206, G66-33023, HS10204, HS05539, HS04875, HS14193, HS06786, HS07466, HS09335, HS01908, HS09208, HS06175, HS00843, HS04271, HS01679, HS09306, HS03223, HS07729, EG12083, EG12084, EG12086, EG11774, EG12087, EG12089, EG12093, EG11773, EG12092, EG12091, EG12090, EG12088, EG12082, HS10326, EG12183, EG12414, EG12415, EG12416, EG10642, EG12153, BSU35710, BSU35700, G185E-5445, G-44675, BSU38530, G-44692, G-44722

Subsystem: Transport